Model Exported from COBRA Toolbox (emilpaulitz/PCM): MetaCyc:glycolysis II (from fructose 6-phosphate)
Organism: an organism or community that the file does not name
10 reactions and 17 genes.

1. 2-phospho-D-glycerate hydro-lyase (phosphoenolpyruvate-forming), EC 4.2.1.11
   2-Phosphoglycerate <=> H2O, water + Phosphoenolpyruvate  (chloroplast)
   Genes: ATBla_1_1G66160
   Rhea 10164, 10165; KEGG R00658; MetaNetX MNXR97932

2. D-Fructose-1,6-bisphosphate 1-phosphohydrolase, EC 3.1.3.11
   H2O, water + Fructose 1,6-bisphosphate => Orthophosphate + 2 H+, proton + D-Fructose 6-phosphate  (chloroplast)
   Genes: ATBla_1_3G49660
   Rhea 11064, 11065; KEGG R00762; MetaNetX MNXR147046

3. ATP:D-fructose-6-phosphate 1-phosphotransferase, EC 2.7.1.11
   Adenosine 5-triphosphate + H+, proton + D-Fructose 6-phosphate => Adenosine 5-diphosphate + Fructose 1,6-bisphosphate  (chloroplast)
   Genes: ATBla_1_2G22350 or ATBla_1_5G60310
   Rhea 16109, 16110; KEGG R00756; MetaNetX MNXR145952

4. ATP:3-phospho-D-glycerate 1-phosphotransferase, EC 2.7.2.3
   Adenosine 5-triphosphate + 3-Phosphoglycerate <=> Adenosine 5-diphosphate + 3-Phospho-D-glyceroyl phosphate  (chloroplast)
   Genes: ATBla_1_1G51300 or ATBla_1_3G21590
   Rhea 14801, 14802; KEGG R01512; MetaNetX MNXR191159

5. Pyr kinase, EC 2.7.1.40
   Adenosine 5-diphosphate + Phosphoenolpyruvate + H+, proton => Adenosine 5-triphosphate + Pyruvate  (chloroplast)
   Genes: (ATBla_1_1G38960 and ATBla_1_3G32200) or (ATBla_1_3G32200 and ATBla_1_5G51680)
   Rhea 18157, 18158; KEGG R00200; MetaNetX MNXR103371

6. ATP:pyruvate,water phosphotransferase, EC 2.7.9.2
   H2O, water + Adenosine 5-triphosphate + Pyruvate => Orthophosphate + Adenosine 5-monophosphate + Phosphoenolpyruvate + 2 H+, proton  (chloroplast)
   Rhea 11364, 11365; KEGG R00199; MetaNetX MNXR103140
   Note: Evidence and GPR from Uniprot or BRENDA

7. D-glyceraldehyde-3-phosphate:NAD+ oxidoreductase (phosphorylating), EC 1.2.1.12, 1.2.1.59
   NAD+ + Orthophosphate + Glyceraldehyde 3-phosphate <=> NADH + H+, proton + 3-Phospho-D-glyceroyl phosphate  (chloroplast)
   Genes: ATBla_1_1G25060 or ATBla_1_1G71360
   Rhea 10300, 10301; KEGG R01061; MetaNetX MNXR191943

8. D-fructose-1,6-bisphosphate D-glyceraldehyde-3-phosphate-lyase (glycerone-phosphate-forming), EC 4.1.2.13
   Fructose 1,6-bisphosphate <=> 4 H+, proton + glycerone phosphate + Glyceraldehyde 3-phosphate  (chloroplast)
   Genes: ATBla_1_2G10120 or ATBla_1_2G21350 or ATBla_1_4G45840
   Rhea 14729, 14730; KEGG R01068; MetaNetX MNXR153519

9. D-glyceraldehyde-3-phosphate aldose-ketose-isomerase, EC 5.3.1.1
   Glyceraldehyde 3-phosphate <=> glycerone phosphate  (chloroplast)
   Genes: ATBla_1_2G21180
   Rhea 18585, 18586; KEGG R01015; MetaNetX MNXR146574

10. D-phosphoglycerate 2,3-phosphomutase, EC 5.4.2.11, 5.4.2.12
   2-Phosphoglycerate <=> 3-Phosphoglycerate  (chloroplast)
   Genes: ATBla_1_1G30590 or ATBla_1_1G69920
   Rhea 15901, 15902; KEGG R01518; MetaNetX MNXR102547